One subsystem of 360106.6 (emmamglass/PATHGENN), a genome-scale metabolic model of Campylobacter fetus subsp. fetus 82-40: 8 reactions and 10 genes.
The model file names no subsystems; reactions are grouped by the subsystem or pathway that their identifiers have in BiGG, VMH, KEGG or MetaCyc, so a group may be only a fragment of its pathway.
Gene identifiers with a prefix, such as cfv:CFVI03293_1031, appear to be sequence matches in KEGG and can belong to other species.

- (R)-S-Lactoylglutathione + H2O <=> GSH + D-Lactate + H+ in the cytosol. Glyoxalase Ii (EC 3.1.2.6), encoded by cfv:CFVI03293_1031 or mcak:MCCS_05850 or spet:CEP67_02200 or gmr:GmarT_49660.
- NADP + L-Malate <=> NADPH + CO2 + Pyruvate in the cytosol. Malate Dehydrogenase (Oxaloacetate Decarboxylating) (Nadp+) (EC 1.1.1.40), encoded by cff:CFF8240_1560.
- L-Lactate + 2 Cytochrome c3+ <=> Pyruvate + 2 H+ + 2 Cytochrome c2+ in the cytosol. L-Lactate Dehydrogenase (Ferricytochrome) (EC 1.1.2.3), encoded by spiu:SPICUR_03650.
- NTP + Pyruvate <=> NDP + Phosphoenolpyruvate + H+ in the cytosol. NTP:pyruvate O2-phosphotransferase (EC 2.7.1.40), encoded by cff:CFF8240_0630.
- H2O + NAD + 2-Oxopropanal <=> NADH + Pyruvate + 2 H+ in the cytosol. Aldehyde Dehydrogenase (EC 1.2.1.22, 1.2.1.23, 1.2.1.3), encoded by cff:CFF8240_0070.
- H2O + NAD + L-Lactaldehyde <=> NADH + 2 H+ + L-Lactate in the cytosol. (S)-lactaldehyde:NAD+ oxidoreductase (EC 1.2.1.-, 1.2.1.21, 1.2.1.22), encoded by cff:CFF8240_0070.
- FAD + L-Malate <=> Oxaloacetate + FADH2 in the cytosol. (S)-Malate:(acceptor) oxidoreductase (EC 1.1.5.4), encoded by cff:CFF8240_0628.
- H2O + Acetylphosphate => Phosphate + Acetate + H+ in the cytosol. Acylphosphatase (EC 3.6.1.7), encoded by sca:SCA_1047.

Subsystem: Pyruvate metabolism